Starch and sucrose metabolism in Tsukamurella paurometabola DSM 20162
Subsystem of KBase model GCF_000092225.1, a genome-scale metabolic model of Tsukamurella paurometabola DSM 20162. It holds 3 reactions and 3 genes.
The model file names no subsystems; reactions are grouped by the subsystem or pathway that their identifiers have in BiGG, VMH, KEGG or MetaCyc, so a group may be only a fragment of its pathway.

1. ATP:alpha-D-glucose-1-phosphate adenylyltransferase, EC 2.7.7.27
   ATP + Glucose-1-phosphate ⇌ PPi + ADPglucose  (cytosol)
   Genes: TPAU_RS05870

2. Trehalose-6-phosphate phosphohydrolase, EC 3.1.3.12
   H2O + Trehalose 6-phosphate → Phosphate + TRHL  (cytosol)
   Genes: TPAU_RS18220

3. CTP:alpha-D-glucose-1-phosphate cytidylyltransferase, EC 2.7.7.33
   CTP + Glucose-1-phosphate ⇌ PPi + CDP-glucose  (cytosol)
   Genes: TPAU_RS00350

Genes: TPAU_RS05870, TPAU_RS18220, TPAU_RS00350